Drug metabolism in Salmonella enterica subsp enterica serovar Enteritidis str 485549 17
Subsystem of AGORA2 Salmonella enterica subsp enterica serovar Enteritidis str 485549 17, a genome-scale metabolic model of Salmonella enterica subsp enterica serovar Enteritidis str 485549 17, version 2.01. It holds 11 reactions and 2 genes.

- 5-Aminosalicylic Acid (Mesalamine) + Acetyl-CoA -> N-Acetyl-5-Aminosalicylic Acid + CoA in the cytosol. 5-aminosalicylic acid acetylation, encoded by 910413.3.2336_48.peg.
- Chloramphenicol [periplasm] + H+ [cytosol] + NADPH [cytosol] <-> H2O [cytosol] + NADP+ [cytosol] + Nitrosochloramphenicol [periplasm]. Chloramphenicol Microbiota nitroreduction, periplasmatic, no gene assigned.
- 4 H+ [cytosol] + 0.5 O2 [cytosol] + Ubiquinol-8 [cytosol] -> H2O [cytosol] + 4 H+ [periplasm] + Ubiquinone-8 [cytosol]. Cytochrome Cbb3 oxidase (Ubiquinol), periplasmatic, no gene assigned.
- Clonazepam [periplasm] + 3 H+ [cytosol] + 3 NADPH [cytosol] <-> 7-Aminoclonazepam [periplasm] + 2 H2O [cytosol] + 3 NADP+ [cytosol]. Clonazepam Microbiota nitroreduction, periplasmatic, no gene assigned.
- 5-Fluorocytosine + H2O + H+ -> 5-Fluorouracil + Ammonium in the cytosol. Cytosine Deaminase (5-Fluorocytosine), encoded by 910413.3.622.peg.
- ATP [cytosol] + H2O [cytosol] + potassium [periplasm] -> ADP [cytosol] + H+ [periplasm] + potassium [cytosol] + phosphate [cytosol]. H+/K+ Gastric/Non-Gastric P-ATPase And ABC ATPase, periplasmatic (EC 3.6.3.10, 3.6.3.12), no gene assigned.
- Acetyl-CoA + Isoniazid <-> N-Acetylisoniazid + CoA in the cytosol. 5-aminosalicylic acid acetylation, encoded by 910413.3.2336_48.peg.
- 3 H+ [periplasm] + 3 NADPH [cytosol] + Nitrazepam, Benzalin, Neozepam [periplasm] <-> 7-Amino Nitrozepam [periplasm] + 2 H2O [periplasm] + 3 NADP+ [cytosol]. Nitrazepam Microbiota nitroreduction, periplasmatic, no gene assigned.
- 2-Demethylmenaquinol 8 [cytosol] + selenate [periplasm] -> 2-Demethylmenaquinone 8 [cytosol] + H2O [periplasm] + selenite [periplasm]. Selenate reductase (2-demethylmenaquinone), periplasmatic, no gene assigned.
- Menaquinol 8 [cytosol] + selenate [periplasm] -> H2O [periplasm] + Menaquinone 8 [cytosol] + selenite [periplasm]. Selenate reductase (Menaquinol), periplasmatic, no gene assigned.
- 2 H+ [periplasm] + NADH [cytosol] + NADP+ [cytosol] -> 2 H+ [cytosol] + NAD+ [cytosol] + NADPH [cytosol]. NAD(P) transhydrogenase, periplasmatic (EC 1.6.1.1), no gene assigned.